Pathway: RNA degradation - Mycobacterium tuberculosis CCDC5180
KEGG pathway mtl03018
Organism: Mycobacterium tuberculosis CCDC5180 (Prokaryotes > Bacteria > Actinomycetota > Mycobacterium)
Projected from a reference pathway through KEGG orthologs, so not all of it need apply to this organism.
Class: Genetic Information Processing > Folding, sorting and degradation

[Genes]
CCDC5180_2227: ribonuclease E rne [K08300; EC 3.1.26.12]
CCDC5180_0938: enolase eno [K01689; EC 4.2.1.11]
CCDC5180_2523: bifunctional polyribonucleotide nucleotidyltransferase gpsI [K00962; EC 2.7.7.8]
CCDC5180_1148: cold-shock DEAD-box protein A [K05592; EC 5.6.2.7]
CCDC5180_1192: transcription termination factor Rho [K03628]
CCDC5180_2496: hypothetical protein [K12574; EC 3.1.-.-]
CCDC5180_0323: molecular chaperone DnaK [K04043]
CCDC5180_0406: chaperonin GroEL [K04077; EC 5.6.1.7]
CCDC5180_3115: chaperonin GroEL [K04077; EC 5.6.1.7]
CCDC5180_2705: polyphosphate kinase [K00937; EC 2.7.4.1]
CCDC5180_2945: transcriptional regulatory protein PvdS [K22468; EC 2.7.4.34]
CCDC5180_3577: poly(A) polymerase pcnA [K00970; EC 2.7.7.19]
